One subsystem of Reduced_model_CF_ZeLa_P4_Bio146 (LewisLabUCSD/iCHO3K), a genome-scale metabolic model of an organism or community that the file does not name: 181 reactions and 33 genes (part 1 of 2).

- isopentenyl diphosphate + dimethylallyl diphosphate → diphosphate + geranyl diphosphate in the cytosol. Dimethylallyltranstransferase (EC 2.5.1.1), encoded by Fdps or Ggps1.
- isopentenyl diphosphate + geranyl diphosphate → diphosphate + farnesyl diphosphate in the cytosol. Geranyltranstransferase (EC 2.5.1.10), encoded by Ggps1 or Fdps.
- dimethylallyl diphosphate + farnesyl diphosphate ⇌ diphosphate + trans,trans,cis-geranyl-geranyl-pp in the cytosol. RE3372, no gene assigned.
- isopentenyl diphosphate + farnesyl diphosphate → diphosphate + trans,trans,cis-geranyl-geranyl-pp in the cytosol. farnesyltranstransferase (EC 2.5.1.29), encoded by Ggps1.
- 2 proton + 2 nicotinamide adenine dinucleotide phosphate - reduced + hydroxymethylglutaryl coa c27h39n7o20p3s → coenzyme a + 2 nicotinamide adenine dinucleotide phosphate + (r)-mevalonate; 3,5-dihydroxy-3-methylvaleric acid in the peroxisome. Hydroxymethylglutaryl CoA reductase (ir) (EC 1.1.1.34), encoded by Hmgcr.
- atp c10h12n5o13p3 + (r)-mevalonate; 3,5-dihydroxy-3-methylvaleric acid → proton + adp c10h12n5o10p2 + r 5 phosphomevalonate c6h10o7p in the peroxisome. mevalonate kinase (atp) (EC 2.7.1.36), encoded by Mvk.
- atp c10h12n5o13p3 + r 5 phosphomevalonate c6h10o7p → r 5 diphosphomevalonate c6h10o10p2 + adp c10h12n5o10p2 in the peroxisome. phosphomevalonate kinase (EC 2.7.4.2), encoded by Pmvk.
- r 5 diphosphomevalonate c6h10o10p2 + atp c10h12n5o13p3 → co2 + isopentenyl diphosphate + adp c10h12n5o10p2 + phosphate in the peroxisome. diphosphomevalonate decarboxylase (EC 4.1.1.33), encoded by Mvd.
- dimethylallyl diphosphate + isopentenyl diphosphate → geranyl diphosphate + diphosphate in the peroxisome. dimethylallyltranstransferase (EC 2.5.1.1), encoded by Fdps.
- isopentenyl diphosphate + geranyl diphosphate → diphosphate + farnesyl diphosphate in the peroxisome. geranyltranstransferase (EC 2.5.1.10), encoded by Fdps.
- isopentenyl diphosphate ⇌ dimethylallyl diphosphate in the peroxisome. isopentenyl-diphosphate D-isomerase (EC 5.3.3.2), encoded by Idi1 or Idi2.
- h2o + acetyl-coa + acetoacetyl-coa → proton + coenzyme a + hydroxymethylglutaryl coa c27h39n7o20p3s in the cytosol. Hydroxymethylglutaryl CoA synthase (ir), encoded by Hmgcs1.
- hydroxymethylglutaryl coa c27h39n7o20p3s → acetyl-coa + acetoacetate in the peroxisome. hydroxymethylglutaryl-CoA lyase (EC 4.1.3.4), encoded by Hmgcl.
- 2 acetyl-coa → coenzyme a + acetoacetyl-coa in the peroxisome. acetyl-CoA C-acetyltransferase, mitochondrial (EC 2.3.1.9), encoded by Acat1.
- proton + coenzyme a + hydroxymethylglutaryl coa c27h39n7o20p3s ⇌ h2o + acetyl-coa + acetoacetyl-coa in the peroxisome. (S)-3-Hydroxy-3-methylglutaryl-CoA acetoacetyl-CoA-lyase (CoA-acetylating) Synthesis and degradation of ketone bodies / Valine, leucine and isoleucine degradation / Butanoate metabolism EC:2.3.3.10, encoded by Hmgcs1.
- squalene 2,3-epoxide → lanosterol in the cytosol. (S)-2, 3-Epoxysqualene Mutase (Cyclizing, Lanosterol-Forming), encoded by Lss.
- proton + o2 + nicotinamide adenine dinucleotide phosphate - reduced + lanosterol → h2o + nicotinamide adenine dinucleotide phosphate + 4,4-dimethyl-14alpha-hydroxymethyl-5alpha-cholesta-8,24-dien-3beta-ol in the cytosol. Sterol 14Alpha-Demethylase, encoded by LOC100762189.
- proton + o2 + nicotinamide adenine dinucleotide phosphate - reduced + 4,4-dimethyl-14alpha-hydroxymethyl-5alpha-cholesta-8,24-dien-3beta-ol → 2 h2o + nicotinamide adenine dinucleotide phosphate + 4,4-dimethyl-14alpha-formyl-5alpha-cholesta-8,24-dien-3beta-ol in the cytosol. Sterol 14Alpha-Demethylase, encoded by LOC100762189.
- o2 + nicotinamide adenine dinucleotide phosphate - reduced + 4,4-dimethyl-14alpha-formyl-5alpha-cholesta-8,24-dien-3beta-ol → h2o + formate + nicotinamide adenine dinucleotide phosphate + 4,4-dimethyl-5alpha-cholesta-8,14,24-trien-3beta-ol in the cytosol. Sterol 14Alpha-Demethylase, encoded by LOC100762189.
- proton + nicotinamide adenine dinucleotide phosphate - reduced + 4,4-dimethyl-5alpha-cholesta-8,14,24-trien-3beta-ol → nicotinamide adenine dinucleotide phosphate + 14-demethyllanosterol in the cytosol. 4, 4-Dimethyl-5A-Cholesta-8, 24-Dien-3B-Ol:NADP+ D14-Oxidoreductase, encoded by Lbr or Tm7sf2.
- proton + o2 + nicotinamide adenine dinucleotide phosphate - reduced + 14-demethyllanosterol → h2o + nicotinamide adenine dinucleotide phosphate + 4'-hydroxymethyl-4'-methyl-5'-cholesta-8,24-dien-3'-ol in the cytosol. Methylsterol Monooxygenase, encoded by Msmo1 or Faxdc2.
- proton + o2 + nicotinamide adenine dinucleotide phosphate - reduced + 4'-hydroxymethyl-4'-methyl-5'-cholesta-8,24-dien-3'-ol → 2 h2o + nicotinamide adenine dinucleotide phosphate + 4'-formyl-4'-methyl-5'-cholesta-8,24-dien-3'-ol in the cytosol. Methylsterol Monooxygenase, encoded by Msmo1 or Faxdc2.
- proton + o2 + nicotinamide adenine dinucleotide phosphate - reduced + 4'-formyl-4'-methyl-5'-cholesta-8,24-dien-3'-ol → h2o + nicotinamide adenine dinucleotide phosphate + 4alpha-methylzymosterol-4-carboxylate in the cytosol. Methylsterol Monooxygenase, encoded by Msmo1 or Faxdc2.
- nicotinamide adenine dinucleotide phosphate + 4alpha-methylzymosterol-4-carboxylate → proton + co2 + nicotinamide adenine dinucleotide phosphate - reduced + 3-keto-4-methylzymosterol in the cytosol. 3Beta-Hydroxysteroid-4Alpha-Carboxylate 3-Dehydrogenase (Decarboxylating), encoded by Nsdhl.
- proton + nicotinamide adenine dinucleotide phosphate - reduced + 3-keto-4-methylzymosterol ⇌ nicotinamide adenine dinucleotide phosphate + 4alpha-methylzymosterol in the cytosol. 3Beta-Hydroxysteroid 3-Dehydrogenase, encoded by Hsd17b7.
- proton + o2 + nicotinamide adenine dinucleotide phosphate - reduced + 4alpha-methylzymosterol → h2o + nicotinamide adenine dinucleotide phosphate + 4'-hydroxymethyl-5'-cholesta-8,24-dien-3'-ol in the cytosol. Methylsterol Monooxygenase, encoded by Msmo1 or Faxdc2.
- proton + o2 + nicotinamide adenine dinucleotide phosphate - reduced + 4'-hydroxymethyl-5'-cholesta-8,24-dien-3'-ol → 2 h2o + nicotinamide adenine dinucleotide phosphate + 4'-formyl-5'-cholesta-8,24-dien-3'-ol in the cytosol. Methylsterol Monooxygenase, encoded by Msmo1 or Faxdc2.
- proton + o2 + nicotinamide adenine dinucleotide phosphate - reduced + 4'-formyl-5'-cholesta-8,24-dien-3'-ol → h2o + nicotinamide adenine dinucleotide phosphate + 4'-carboxy-5'-cholesta-8,24-dien-3'-ol in the cytosol. Methylsterol Monooxygenase, encoded by Msmo1 or Faxdc2.
- nicotinamide adenine dinucleotide phosphate + 4'-carboxy-5'-cholesta-8,24-dien-3'-ol → proton + co2 + nicotinamide adenine dinucleotide phosphate - reduced + 5alpha-Cholesta-8,24-dien-3-one in the cytosol. 3Beta-Hydroxysteroid-4Alpha-Carboxylate 3-Dehydrogenase (Decarboxylating), encoded by Nsdhl.
- proton + nicotinamide adenine dinucleotide phosphate - reduced + 5alpha-Cholesta-8,24-dien-3-one → nicotinamide adenine dinucleotide phosphate + zymosterol c27h44o in the cytosol. 3Beta-Hydroxysteroid 3-Dehydrogenase, encoded by Hsd17b7.
- zymosterol c27h44o → 5alpha-cholesta-7,24-dien-3beta-ol in the cytosol. Cholestenol Delta-Isomerase, encoded by Ebp.
- proton + o2 + nicotinamide adenine dinucleotide phosphate - reduced + 5alpha-cholesta-7,24-dien-3beta-ol → 2 h2o + nicotinamide adenine dinucleotide phosphate + 7-dehydrodesmosterol in the cytosol. HMR 1516, encoded by Sc5d.
- proton + nicotinamide adenine dinucleotide phosphate - reduced + 7-dehydrodesmosterol ⇌ nicotinamide adenine dinucleotide phosphate + cholesta-5,7-dien-3beta-ol in the cytosol. GapFill-R07507, encoded by Dhcr24.
- proton + o2 + nicotinamide adenine dinucleotide phosphate - reduced + 5alpha-cholest-7-en-3beta-ol ⇌ 2 h2o + nicotinamide adenine dinucleotide phosphate + cholesta-5,7-dien-3beta-ol in the cytosol. GapFill-R07215, encoded by Sc5d.
- proton + nicotinamide adenine dinucleotide phosphate - reduced + cholesta-5,7-dien-3beta-ol → nicotinamide adenine dinucleotide phosphate + chsterol c in the cytosol. Cholesterol:NADP+ Delta7-Oxidoreductase, encoded by Dhcr7.
- chsterol c + rtotalcoa c → coenzyme a + cholesterol ester in the cytosol. esterification of cholesterol to cholesterol ester within enterocytes, encoded by Soat1 or Soat2.
- chsterol c + R group 1 Coenzyme A → coenzyme a + cholesterol ester in the cytosol. sterol O-acyltransferase (acyl-Coenzyme A: cholesterol acyltransferase) 1, encoded by Soat1 or Soat2.
- chsterol c + r group 2 coenzyme a → coenzyme a + cholesterol ester in the cytosol. sterol O-acyltransferase (acyl-Coenzyme A: cholesterol acyltransferase) 1, encoded by Soat1 or Soat2.
- proton + nicotinamide adenine dinucleotide phosphate - reduced + 7-dehydrodesmosterol ⇌ nicotinamide adenine dinucleotide phosphate + desmosterol; 3beta-cholesta-5,24-dien-3-ol in the cytosol. RE2410 (EC 1.3.1.21), no gene assigned.
- proton + nicotinamide adenine dinucleotide phosphate - reduced + desmosterol; 3beta-cholesta-5,24-dien-3-ol → nicotinamide adenine dinucleotide phosphate + chsterol c in the cytosol. Cholesterol:NADP+ Delta24-Oxidoreductase, encoded by Dhcr24.
- nicotinamide adenine dinucleotide + 4alpha-methylzymosterol-4-carboxylate → proton + nicotinamide adenine dinucleotide - reduced + co2 + 3-keto-4-methylzymosterol in the cytosol. 3Beta-Hydroxysteroid-4Alpha-Carboxylate 3-Dehydrogenase (Decarboxylating), encoded by Nsdhl.
- 2 proton + 3 o2 + 3 nicotinamide adenine dinucleotide phosphate - reduced + lanosterol → 4 h2o + formate + 3 nicotinamide adenine dinucleotide phosphate + 4,4-dimethyl-5alpha-cholesta-8,14,24-trien-3beta-ol in the cytosol. Cytochrome P450 Lanosterol 14-Alpha-Demethylase (NADP), encoded by LOC100762189.
- proton + nicotinamide adenine dinucleotide phosphate - reduced + lanosterol ⇌ nicotinamide adenine dinucleotide phosphate + 24,25-dihydrolanosterol in the cytosol. RE2407C, no gene assigned.
- proton + o2 + nicotinamide adenine dinucleotide phosphate - reduced + 24,25-dihydrolanosterol → h2o + nicotinamide adenine dinucleotide phosphate + 4,4-dimethyl-14alpha-hydroxymethyl-5alpha-cholest-8-en-3beta-ol in the cytosol. Sterol 14Alpha-Demethylase, encoded by LOC100762189.
- proton + o2 + nicotinamide adenine dinucleotide phosphate - reduced + 4,4-dimethyl-14alpha-hydroxymethyl-5alpha-cholest-8-en-3beta-ol → 2 h2o + nicotinamide adenine dinucleotide phosphate + 4,4-dimethyl-14alpha-formyl-5alpha-cholest-8-en-3beta-ol in the cytosol. Sterol 14Alpha-Demethylase, encoded by LOC100762189.
- o2 + nicotinamide adenine dinucleotide phosphate - reduced + 4,4-dimethyl-14alpha-formyl-5alpha-cholest-8-en-3beta-ol → h2o + formate + nicotinamide adenine dinucleotide phosphate + 4,4-dimethyl-5alpha-cholesta-8,14-dien-3beta-ol in the cytosol. Sterol 14Alpha-Demethylase, encoded by LOC100762189.
- proton + nicotinamide adenine dinucleotide phosphate - reduced + 4,4-dimethyl-5alpha-cholesta-8,14-dien-3beta-ol → nicotinamide adenine dinucleotide phosphate + 4,4-dimethylcholesta-8(9)-en-3beta-ol in the cytosol. Delta14-Sterol Reductase, encoded by Lbr or Tm7sf2.
- proton + o2 + nicotinamide adenine dinucleotide phosphate - reduced + 4,4-dimethylcholesta-8(9)-en-3beta-ol → h2o + nicotinamide adenine dinucleotide phosphate + 4'-hydroxymethyl-4'-methyl-5'-cholesta-8-en-3'-ol in the cytosol. Methylsterol Monooxygenase, encoded by Msmo1 or Faxdc2.
- proton + o2 + nicotinamide adenine dinucleotide phosphate - reduced + 4'-hydroxymethyl-4'-methyl-5'-cholesta-8-en-3'-ol → 2 h2o + nicotinamide adenine dinucleotide phosphate + 4'-formyl-4'-methyl-5'-cholesta-8-en-3'-ol in the cytosol. Methylsterol Monooxygenase, encoded by Msmo1 or Faxdc2.
- proton + o2 + nicotinamide adenine dinucleotide phosphate - reduced + 4'-formyl-4'-methyl-5'-cholesta-8-en-3'-ol → h2o + nicotinamide adenine dinucleotide phosphate + 4'-carboxy-4'-methyl-5'-cholesta-8-en-3'-ol in the cytosol. Methylsterol Monooxygenase, encoded by Msmo1 or Faxdc2.
- nicotinamide adenine dinucleotide phosphate + 4'-carboxy-4'-methyl-5'-cholesta-8-en-3'-ol → proton + co2 + nicotinamide adenine dinucleotide phosphate - reduced + 4'-methyl-5'-cholesta-8-en-3-one in the cytosol. 3Beta-Hydroxysteroid-4Alpha-Carboxylate 3-Dehydrogenase (Decarboxylating), encoded by Nsdhl.
- proton + nicotinamide adenine dinucleotide phosphate - reduced + 4'-methyl-5'-cholesta-8-en-3-one → nicotinamide adenine dinucleotide phosphate + 4'-methyl-cholesta-8-enol in the cytosol. 3Beta-Hydroxysteroid 3-Dehydrogenase, encoded by Hsd17b7.
- proton + o2 + nicotinamide adenine dinucleotide phosphate - reduced + 4'-methyl-cholesta-8-enol → h2o + nicotinamide adenine dinucleotide phosphate + 4alpha-hydroxymethyl-5alpha-cholesta-8-en-3beta-ol in the cytosol. Methylsterol Monooxygenase, encoded by Msmo1 or Faxdc2.
- proton + o2 + nicotinamide adenine dinucleotide phosphate - reduced + 4alpha-hydroxymethyl-5alpha-cholesta-8-en-3beta-ol → 2 h2o + nicotinamide adenine dinucleotide phosphate + 4alpha-formyl-5alpha-cholesta-8-en-3beta-ol in the cytosol. Methylsterol Monooxygenase, encoded by Msmo1 or Faxdc2.
- proton + o2 + nicotinamide adenine dinucleotide phosphate - reduced + 4alpha-formyl-5alpha-cholesta-8-en-3beta-ol → h2o + nicotinamide adenine dinucleotide phosphate + 4'-carboxy-5'-cholesta-8-en-3'-ol in the cytosol. Methylsterol Monooxygenase, encoded by Msmo1 or Faxdc2.
- nicotinamide adenine dinucleotide phosphate + 4'-carboxy-5'-cholesta-8-en-3'-ol → proton + co2 + nicotinamide adenine dinucleotide phosphate - reduced + 5alpha-cholest-8-en-3-one in the cytosol. 3Beta-Hydroxysteroid-4Alpha-Carboxylate 3-Dehydrogenase (Decarboxylating), encoded by Nsdhl.
- proton + nicotinamide adenine dinucleotide phosphate - reduced + 5alpha-cholest-8-en-3-one → nicotinamide adenine dinucleotide phosphate + 5alpha-cholest-8-en-3beta-ol in the cytosol. 3Beta-Hydroxysteroid 3-Dehydrogenase, encoded by Hsd17b7.
- 5alpha-cholest-8-en-3beta-ol ⇌ 5alpha-cholest-7-en-3beta-ol in the cytosol. RE3136, encoded by Ebp.
- proton + nicotinamide adenine dinucleotide - reduced + o2 + 5alpha-cholest-7-en-3beta-ol → 2 h2o + nicotinamide adenine dinucleotide + cholesta-5,7-dien-3beta-ol in the cytosol. HMR 1557, encoded by Sc5d.
- proton + o2 + nicotinamide adenine dinucleotide phosphate - reduced + chsterol c → h2o + nicotinamide adenine dinucleotide phosphate + 20-hydroxycholesterol in the mitochondrion. cholesterol monooxygenase (EC 1.14.15.6), no gene assigned.
- proton + nicotinamide adenine dinucleotide phosphate - reduced + 2 farnesyl diphosphate → nicotinamide adenine dinucleotide phosphate + 2 diphosphate + squalene c30h50 in the endoplasmic reticulum. Squalene synthase (EC 2.5.1.21), encoded by Fdft1.
- proton + nicotinamide adenine dinucleotide phosphate - reduced + presqualene diphosphate ⇌ nicotinamide adenine dinucleotide phosphate + diphosphate + squalene c30h50 in the endoplasmic reticulum. Presqualene Diphosphate:Farnesyl-Diphosphate Farnesyltransferase, encoded by Fdft1.
- o2 + proton + nicotinamide adenine dinucleotide phosphate - reduced + squalene c30h50 → h2o + nicotinamide adenine dinucleotide phosphate + s squalene 2 3 epoxide c30h50o in the endoplasmic reticulum. Squalene epoxidase, endoplasmic reticular (NADP) (EC 1.14.13.132, 1.14.14.17, 1.14.99.7), encoded by Sqle.
- s squalene 2 3 epoxide c30h50o → lanosterol c30h50o in the endoplasmic reticulum. lanosterol synthase (EC 5.4.99.7), encoded by Lss.
- 3 o2 + 2 proton + 3 nicotinamide adenine dinucleotide phosphate - reduced + lanosterol c30h50o → 4 h2o + 3 nicotinamide adenine dinucleotide phosphate + 4 4 dimethylcholesta 8 14 24 trienol c29h46o + formate in the endoplasmic reticulum. cytochrome P450 lanosterol 14-alpha-demethylase, encoded by LOC100762189.
- proton + nicotinamide adenine dinucleotide phosphate - reduced + 4 4 dimethylcholesta 8 14 24 trienol c29h46o ⇌ nicotinamide adenine dinucleotide phosphate + 4 4 dimethylzymosterol c29h48o in the endoplasmic reticulum. C-14 sterol reductase, encoded by Tm7sf2.
- 3 o2 + 3 proton + 3 nicotinamide adenine dinucleotide phosphate - reduced + 4 4 dimethylzymosterol c29h48o → 4 h2o + 3 nicotinamide adenine dinucleotide phosphate + 4 methylzymosterol intermediate 1 c29h46o3 in the endoplasmic reticulum. C-4 sterol methyl oxidase (4,4-dimethylzymosterol), encoded by Msmo1 or Faxdc2.
- nicotinamide adenine dinucleotide phosphate + 4 methylzymosterol intermediate 1 c29h46o3 ⇌ co2 + proton + nicotinamide adenine dinucleotide phosphate - reduced + 4 methylzymosterol intermediate 2 c28h44o in the endoplasmic reticulum. C-3 sterol dehydrogenase (4-methylzymosterol), encoded by Nsdhl or LOC100768776.
- o2 + nicotinamide adenine dinucleotide phosphate + 4 methylzymosterol intermediate 2 c28h44o → co2 + proton + nicotinamide adenine dinucleotide phosphate - reduced + 5alpha-Cholesta-8,24-dien-3-one in the endoplasmic reticulum. C-4 methyl sterol oxidase, encoded by Nsdhl.
- proton + nicotinamide adenine dinucleotide phosphate - reduced + 5alpha-Cholesta-8,24-dien-3-one → nicotinamide adenine dinucleotide phosphate + zymosterol c27h44o in the endoplasmic reticulum. C-3 sterol keto reductase (zymosterol), encoded by Hsd17b7.
- zymosterol c27h44o + flavin adenine dinucleotide reduced → flavin adenine dinucleotide oxidized + 5alpha-cholest-8-en-3beta-ol in the endoplasmic reticulum. 24-dehydrocholesterol reductase [Precursor], encoded by Dhcr24.
- 5alpha-cholest-8-en-3beta-ol ⇌ 5alpha-cholest-7-en-3beta-ol in the endoplasmic reticulum. 3-beta-hydroxysteroid-delta(8),delta(7)-isomerase (EC 5.3.3.5), encoded by Ebp.
- o2 + proton + nicotinamide adenine dinucleotide phosphate - reduced + 5alpha-cholest-7-en-3beta-ol → 2 h2o + nicotinamide adenine dinucleotide phosphate + cholesta-5,7-dien-3beta-ol in the endoplasmic reticulum. Lathosterol oxidase (EC 1.14.21.6), encoded by Sc5d or Cyp7a1.
- proton + nicotinamide adenine dinucleotide phosphate - reduced + cholesta-5,7-dien-3beta-ol → nicotinamide adenine dinucleotide phosphate + chsterol c in the endoplasmic reticulum. 7-dehydrocholesterol reductase (EC 1.3.1.21), encoded by Dhcr7.
- chsterol c + lauroyl coenzyme a → coenzyme a + cholest-5-en-3beta-yl dodecanoate in the endoplasmic reticulum. Acyl Coenzyme A:Cholesterol O-Acyltransferase, encoded by Soat1 or Soat2.
- h2o + cholest-5-en-3beta-yl dodecanoate → proton + chsterol c + dodecanoic acid in the endoplasmic reticulum. Steryl-Ester Acylhydrolase, encoded by Lipa or Cel.
- chsterol c + tridecanoyl coenzyme a → coenzyme a + cholesterol-ester-tridec in the endoplasmic reticulum. Acyl Coenzyme A:Cholesterol O-Acyltransferase, encoded by Soat1 or Soat2.
- h2o + cholesterol-ester-tridec → proton + chsterol c + tridecanoic acid in the endoplasmic reticulum. Steryl-Ester Acylhydrolase, encoded by Lipa or Cel.
- chsterol c + myristoyl coenzyme a → coenzyme a + cholest-5-en-3beta-yl tetradecanoate in the endoplasmic reticulum. Acyl Coenzyme A:Cholesterol O-Acyltransferase, encoded by Soat1 or Soat2.
- h2o + cholest-5-en-3beta-yl tetradecanoate → proton + chsterol c + tetradecanoic acid in the endoplasmic reticulum. Steryl-Ester Acylhydrolase, encoded by Lipa or Cel.
- chsterol c + 9e-tetradecenoyl coenzyme a → coenzyme a + cholest-5-en-3b-yl (9z-tetradecenoate) in the endoplasmic reticulum. Acyl Coenzyme A:Cholesterol O-Acyltransferase, encoded by Soat1 or Soat2.

Subsystem: CHOLESTEROL METABOLISM